Methionine Metabolism in an organism or community that the file does not name
Subsystem of iSFV_1184 (pascalaldo/bigg_models_data), a genome-scale metabolic model of an organism or community that the file does not name. It holds 14 reactions and 14 genes.
The model file names no subsystems; reactions are grouped by the subsystem or pathway that their identifiers have in BiGG, VMH, KEGG or MetaCyc, so a group may be only a fragment of its pathway.

reaction | equation | compartment | EC | gene rule | PMID
AHCYSNS: S-adenosylhomocysteine nucleosidase | S-Adenosyl-L-homocysteine + H2O -> Adenine + S-Ribosyl-L-homocysteine | cytosol | 3.2.2.9 | SFV_0144 | -
RHCCE: S-ribosylhomocysteine cleavage enzyme | S-Ribosyl-L-homocysteine -> 4,5-dihydroxy-2,3-pentanedione + L-Homocysteine | cytosol | 4.4.1.21 | SFV_2817 | -
DHPTDCs2: 4,5-dihydroxy-2,3-pentanedione cyclization (spontaneous) | 4,5-dihydroxy-2,3-pentanedione -> (2R,4S)-2-methyl-2,4-dihydroxydihydrofuran-3-one | cytosol | - | none (spontaneous) | -
MTHTHFSs: (2R,4S)-2-methyl-2,3,3,4-tetrahydroxytetrahydrofuran synthesis (spontaneous) | H2O + (2R,4S)-2-methyl-2,4-dihydroxydihydrofuran-3-one -> (2R,4S)-2-methyl-2,3,3,4-tetrahydroxytetrahydrofuran | cytosol | - | none (spontaneous) | -
DHPTDCs: 4 5 dihydroxy 2 3 pentanedione cyclization spontaneous | 4,5-dihydroxy-2,3-pentanedione -> H2O + 4-hydroxy-5-methyl-3-2H-furanone | cytosol | - | none (spontaneous) | -
METS: methionine synthase | 5-Methyltetrahydrofolate + L-Homocysteine -> H+ + L-Methionine + 5,6,7,8-Tetrahydrofolate | cytosol | 2.1.1.13 | SFV_4090 or SFV_3669 | -
METAT: methionine adenosyltransferase | ATP + H2O + L-Methionine -> S-Adenosyl-L-methionine + Phosphate + Diphosphate | cytosol | 2.5.1.6 | SFV_2996 | -
METOX1s: methionine oxidation (spontaneous) | Hydrogen peroxide + L-Methionine -> H2O + L-Methionine Sulfoxide | cytosol | - | none (spontaneous) | -
METSOXR1: L-methionine-S-oxide reductase | L-Methionine Sulfoxide + Reduced thioredoxin -> H2O + L-Methionine + Oxidized thioredoxin | cytosol | 1.8.4.13, 1.8.4.14 | (SFV_4269 and SFV_2645) or (SFV_4269 and SFV_3723) or (SFV_3536 and SFV_2645) or (SFV_3536 and SFV_3723) | -
METOX2s: methionine oxidation 2 (spontaneous) | Hydrogen peroxide + L-Methionine -> H2O + L-methionine-R-sulfoxide | cytosol | - | none (spontaneous) | -
METSOXR2: L-methionine-R-sulfoxide reductase | L-methionine-R-sulfoxide + Reduced thioredoxin -> H2O + L-Methionine + Oxidized thioredoxin | cytosol | 1.8.4.14 | (SFV_1437 and SFV_2645) or (SFV_1437 and SFV_3723) | -
HSST: homoserine O-succinyltransferase | L-Homoserine + Succinyl-CoA -> CoA + O-Succinyl-L-homoserine | cytosol | 2.3.1.46 | SFV_4084 | -
SHSL1: O-succinylhomoserine lyase (L-cysteine) | L-Cysteine + O-Succinyl-L-homoserine -> L-Cystathionine + H+ + Succinate | cytosol | 2.5.1.48 | SFV_4009 | -
CYSTL: cystathionine b-lyase | L-Cystathionine + H2O -> L-Homocysteine + Ammonium + Pyruvate | cytosol | 4.4.1.8 | SFV_1639 or SFV_3058 | -

Genes: SFV_0144, SFV_1639, SFV_3058, SFV_4084, SFV_2996, SFV_4090, SFV_3669, SFV_4269, SFV_2645, SFV_3723, SFV_3536, SFV_1437, SFV_2817, SFV_4009